De Novo Triacylglycerol Biosynthesis TG(18:1(11Z)/16:1(9Z)/18:3(6Z,9Z,12Z)) (SMP0154814, PW156483)

Organism: Bos taurus
Category: Metabolite Pathway / Metabolic
Propagated by homology from SMP0021802

Reactions among these elements
1. Dihydroxyacetone phosphate + NADH => Glycerol 3-phosphate + NAD; catalysed by Glycerol-3-phosphate dehydrogenase [NAD(+)], cytoplasmic (GPD1)
2. cis-Vaccenoyl-CoA + Glycerol 3-phosphate => Coenzyme A + LysoPA(18:1(11Z)/0:0); catalysed by Glycerol-3-phosphate acyltransferase (GNPAT), glycerol-3-phosphate acyltransferase
3. LysoPA(18:1(11Z)/0:0) + Palmitoleyl-CoA => Coenzyme A + PA(18:1(11Z)/16:1(9Z)); catalysed by 1-Acyl-sn-glycerol-3-phosphate acyltransferase
4. PA(18:1(11Z)/16:1(9Z)) + Water => DG(18:1(11Z)/16:1(9Z)/0:0) + Phosphate; catalysed by Phosphatidate phosphatase
5. DG(18:1(11Z)/16:1(9Z)/0:0) + γ-Linolenoyl-CoA => TG(18:1(11Z)/16:1(9Z)/18:3(6Z,9Z,12Z)) + Coenzyme A; catalysed by Diacylglycerol O-acyltransferase

Proteins
Glycerol-3-phosphate dehydrogenase [NAD(+)], cytoplasmic (GPD1, Q5EA88)

Metabolites
cis-Vaccenoyl-CoA; Coenzyme A; DG(18:1(11Z)/16:1(9Z)/0:0); Dihydroxyacetone phosphate; Glycerol 3-phosphate; Hydrogen Ion; LysoPA(18:1(11Z)/0:0); NAD; NADH; PA(18:1(11Z)/16:1(9Z)); Palmitoleyl-CoA; Phosphate; TG(18:1(11Z)/16:1(9Z)/18:3(6Z,9Z,12Z)); Water; γ-Linolenoyl-CoA

Description
A triglyceride (TG, triacylglycerol, TAG, or triacylglyceride) is an ester derived from glycerol and three fatty acids. Triglycerides are the main constituents of body fat in humans and other animals, as well as vegetable fat. They are also present in the blood to enable the bidirectional transference of adipose fat and blood glucose from the liver, and are a major component of human skin oils. (Wikipedia) De novo biosynthesis of triglycerides is also known as the phosphatidic acid pathway, and it is mainly associated with the liver and adipose tissue. All membrane-localized enzymes are coloured dark green in the image. First, dihydroxyacetone phosphate (or glycerone phosphate) from glycolysis is used by the cytosolic enzyme glycerol-3-phosphate dehydrogenase [NAD(+)] to synthesize sn-glycerol 3-phosphate. Second, the mitochondrial outer membrane enzyme glycerol-3-phosphate acyltransferase esterifies an acyl-group to the sn-1 position of sn-glycerol 3-phosphate to form 1-acyl-sn-glycerol 3-phosphate (lysophosphatidic acid or LPA). The next three steps are localized to the endoplasmic reticulum membrane. The enzyme 1-acyl-sn-glycerol-3-phosphate acyltransferase converts LPA into phosphatidic acid (1,2-diacyl-sn-glycerol 3-phosphate) by esterifying an acyl-group to the sn-2 position of the glycerol backbone. Next, magnesium-dependent phosphatidate phosphatase catalyzes the conversion of phosphatidic acid into diacylglycerol. Last, the enzyme diacylglycerol O-acyltransferase synthesizes triacylglycerol from diacylglycerol and a fatty acyl-CoA.

References
PMID 16305752, PMID 16276094, PMID 11860120, PMID 19393038, PMID 11827942, PMID 12077321